Path2Models BMID000000141900: Phenylalanine, tyrosine and tryptophan biosynthesis
Organism: Arthrobacter arilaitensis (strain DSM 16368 / CIP 108037 / JCM 13566 / Re117)
29 reactions and 48 genes.
The model assigns no subsystems; reactions are grouped by the KEGG pathway of their KEGG reaction, so a group may be only a fragment of its pathway. Arrows are two-way because the pipeline did not curate directions.

- H2O + D-glyceraldehyde 3-phosphate + L-tryptophan zwitterion <=> L-serine + (1S,2R)-1-C-(indol-3-yl)glycerol 3-phosphate(2-) in the intracellular. L-serine hydro-lyase [adding 1-C-(indol-3-yl)glycerol 3-phosphate; L-tryptophan and glyceraldehyde-3-phosphate-forming] (EC 4.2.1.20), encoded by trpA [AARI_19450] or trpB [AARI_19460] or MetaCyc_GI6T_2110_MONOMER or MetaCyc_GI6T_2111_MONOMER.
- indole + D-glyceraldehyde 3-phosphate <=> (1S,2R)-1-C-(indol-3-yl)glycerol 3-phosphate(2-) in the intracellular. (1S,2R)-1-C-(indol-3-yl)glycerol 3-phosphate D-glyceraldehyde-3-phosphate-lyase (EC 4.1.2.8, 4.2.1.20), encoded by trpA [AARI_19450] or MetaCyc_GI6T_2110_MONOMER or MetaCyc_GI6T_2111_MONOMER.
- H(+) + 1-(2-carboxylatophenylamino)-1-deoxy-D-ribulose 5-phosphate(3-) <=> CO(2) + H2O + (1S,2R)-1-C-(indol-3-yl)glycerol 3-phosphate(2-) in the intracellular. 1-(2-Carboxyphenylamino)-1-deoxy-D-ribulose-5-phosphate carboxy-lyase(cyclizing) (EC 4.1.1.48), encoded by trpC [AARI_19470] or MetaCyc_GI6T_2112_MONOMER.
- H(+) + prephenate <=> CO(2) + H2O + keto-phenylpyruvate in the intracellular. prephenate hydro-lyase (decarboxylating; phenylpyruvate-forming) (EC 1.3.1.12, 4.2.1.51, 4.2.1.91), encoded by AARI_RS16885 [AARI_31560] or pheA [AARI_00690] or AARI_RS05845 [AARI_10500] or MetaCyc_GI6T_73_MONOMER or MetaCyc_GI6T_1134_MONOMER or MetaCyc_GI6T_3413_MONOMER.
- H(+) + L-arogenate(1-) <=> CO(2) + H2O + L-phenylalanine in the intracellular. L-arogenate hydro-lyase (decarboxylating; L-phenylalanine-forming) (EC 4.2.1.51, 4.2.1.91), encoded by AARI_RS16885 [AARI_31560] or pheA [AARI_00690] or AARI_RS05845 [AARI_10500].
- prephenate + NAD(+) <=> NADH(2-) + CO(2) + 3-(4-hydroxyphenyl)pyruvate in the intracellular. Prephenate:NAD+ oxidoreductase(decarboxylating) (EC 1.3.1.12, 1.3.1.43, 1.3.1.52), encoded by AARI_RS06535 [AARI_11870] or MetaCyc_GI6T_1276_MONOMER.
- 2-oxoglutarate + L-tyrosine zwitterion <=> 3-(4-hydroxyphenyl)pyruvate + L-glutamate in the intracellular. L-tyrosine:2-oxoglutarate aminotransferase (EC 2.6.1.1, 2.6.1.5, 2.6.1.57, 2.6.1.9), encoded by AARI_RS06165 [AARI_11150] or hisC [AARI_18050] or AARI_RS15325 [AARI_28720] or MetaCyc_GI6T_1958_MONOMER or MetaCyc_GI6T_3080_MONOMER or MetaCyc_GI6T_3032_MONOMER.
- CO(2) + 3-(4-hydroxyphenyl)pyruvate + NADPH <=> NADP(+) + prephenate in the intracellular. Prephenate:NADP+ oxidoreductase(decarboxylating) (EC 1.3.1.13, 1.3.1.43), encoded by AARI_RS06535 [AARI_11870].
- H(+) + NADPH + 3-Dehydroshikimate <=> NADP(+) + shikimate in the intracellular. Shikimate:NADP+ 3-oxidoreductase (EC 1.1.1.25, 1.1.1.282), encoded by AARI_RS09420 [AARI_17270] or AARI_RS13980 [AARI_26000] or MetaCyc_GI6T_1872_MONOMER or MetaCyc_GI6T_2805_MONOMER.
- H(+) + 3-phosphoshikimate + ADP <=> ATP + shikimate in the intracellular. ATP:shikimate 3-phosphotransferase (EC 2.7.1.71), encoded by AARI_RS09410 [AARI_17250] or MetaCyc_GI6T_1870_MONOMER.
- 3-Dehydroshikimate + pyrroloquinoline quinol(3-) <=> pyrroloquinoline quinone + shikimate in the intracellular. Shikimate:pyrroloquinoline-quinone 3-oxidoreductase (EC 1.1.5.8, 1.1.99.25), encoded by AARI_RS09420 [AARI_17270] or AARI_RS13980 [AARI_26000].
- H(+) + NADH(2-) + 3-Dehydroshikimate <=> shikimate + NAD(+) in the intracellular. shikimate:NAD+ 3-oxidoreductase (EC 1.1.1.-, 1.1.1.25, 1.1.1.282), encoded by AARI_RS09420 [AARI_17270] or AARI_RS13980 [AARI_26000].
- H2O + NAD(+) + L-phenylalanine <=> H(+) + NADH(2-) + NH4(+) + keto-phenylpyruvate in the intracellular. L-phenylalanine:NAD+ oxidoreductase (deaminating) (EC 1.4.1.20, 1.4.1.9), encoded by AARI_RS06165 [AARI_11150] or hisC [AARI_18050] or AARI_RS15325 [AARI_28720].
- H(+) + anthranilate + H2O + pyruvate <=> NH4(+) + chorismate(2-) in the intracellular. chorismate pyruvate-lyase (amino-accepting; anthranilate-forming) (EC 4.1.3.27), encoded by AARI_RS10610 [AARI_19500].
- chorismate(2-) + phosphate <=> 5-O-(1-carboxylatovinyl)-3-phosphonatoshikimate in the intracellular. 5-O-(1-Carboxyvinyl)-3-phosphoshikimate phosphate-lyase (chorismate-forming) (EC 4.2.3.5), encoded by aroC [AARI_17260] or MetaCyc_GI6T_1871_MONOMER.
- 3-phosphoshikimate + phosphoenolpyruvate <=> 5-O-(1-carboxylatovinyl)-3-phosphonatoshikimate + phosphate in the intracellular. Phosphoenolpyruvate:3-phosphoshikimate 5-O-(1-carboxyvinyl)-transferase (EC 2.5.1.19), encoded by aroA [AARI_12310] or MetaCyc_GI6T_1324_MONOMER.
- H(+) + anthranilate + pyruvate + L-glutamate <=> chorismate(2-) + L-glutamine zwitterion in the intracellular. Chorismate pyruvate-lyase (amino-accepting) (EC 4.1.3.27), encoded by AARI_RS10610 [AARI_19500] or MetaCyc_GI6T_23_MONOMER or MetaCyc_GI6T_2115_MONOMER.
- chorismate(2-) <=> prephenate in the intracellular. Chorismate pyruvatemutase (EC 5.4.99.5), encoded by AARI_RS11425 [AARI_21040] or MetaCyc_GI6T_2281_MONOMER.
- H2O + dioxygen + L-phenylalanine <=> NH4(+) + keto-phenylpyruvate + hydrogen peroxide in the intracellular. L-Phenylalanine:oxygen oxidoreductase (deaminating) (EC 1.4.3.2), encoded by AARI_RS06165 [AARI_11150] or hisC [AARI_18050] or AARI_RS15325 [AARI_28720].
- H(+) + H2O + dioxygen + L-tyrosine zwitterion <=> H(+) + NH4(+) + 3-(4-hydroxyphenyl)pyruvate + hydrogen peroxide in the intracellular. L-Tyrosine:oxygen oxidoreductase (deaminating) (EC 1.4.3.2), encoded by AARI_RS06165 [AARI_11150] or hisC [AARI_18050] or AARI_RS15325 [AARI_28720].
- pyruvate + L-tyrosine zwitterion <=> 3-(4-hydroxyphenyl)pyruvate + L-alanine zwitterion in the intracellular. L-tyrosine:pyruvate aminotransferase (EC 2.6.1.58), encoded by AARI_RS06165 [AARI_11150] or hisC [AARI_18050] or AARI_RS15325 [AARI_28720].
- pyruvate + L-phenylalanine <=> keto-phenylpyruvate + L-alanine zwitterion in the intracellular. L-phenylalanine:pyruvate aminotransferase (EC 2.6.1.58), encoded by AARI_RS06165 [AARI_11150] or hisC [AARI_18050] or AARI_RS15325 [AARI_28720].
- 2-oxoglutarate + L-phenylalanine <=> keto-phenylpyruvate + L-glutamate in the intracellular. L-Phenylalanine:2-oxoglutarate aminotransferase (EC 2.6.1.1, 2.6.1.24, 2.6.1.42, 2.6.1.5, 2.6.1.57, 2.6.1.58, 2.6.1.60, 2.6.1.7, 2.6.1.9), encoded by AARI_RS06165 [AARI_11150] or hisC [AARI_18050] or AARI_RS15325 [AARI_28720] or MetaCyc_GI6T_1958_MONOMER or MetaCyc_GI6T_3080_MONOMER or MetaCyc_GI6T_2568_MONOMER or MetaCyc_GI6T_3127_MONOMER.
- H2O + L-tryptophan zwitterion <=> indole + L-serine in the intracellular. L-serine hydro-lyase (adding indole; L-tryptophan-forming) (EC 4.2.1.122, 4.2.1.20), encoded by trpB [AARI_19460] or trpA [AARI_19450] or MetaCyc_GI6T_2110_MONOMER or MetaCyc_GI6T_2111_MONOMER.
- H2O + D-erythrose 4-phosphate(2-) + phosphoenolpyruvate <=> 7-phospho-2-dehydro-3-deoxy-D-arabino-heptonate + phosphate in the intracellular. Phosphoenolpyruvate:D-erythrose-4-phosphate C-(1-carboxyvinyl)transferase (phosphate hydrolysing, 2-carboxy-2-oxoethyl-forming) (EC 2.5.1.54, 4.1.2.15), encoded by AARI_RS06630 [AARI_12050] or MetaCyc_GI6T_1295_MONOMER.
- (-)-3-dehydroquinate + phosphate <=> 7-phospho-2-dehydro-3-deoxy-D-arabino-heptonate in the intracellular. 2-Dehydro-3-deoxy-D-arabino-heptonate 7-phosphate phosphate-lyase (cyclyzing) (EC 4.2.3.4, 4.6.1.3), encoded by aroB [AARI_17240] or MetaCyc_GI6T_1869_MONOMER.
- anthranilate + 5-phosphoribosyl diphosphate <=> diphosphate(3-) + N-(5-phosphonato-beta-D-ribosyl)anthranilate in the intracellular. N-(5-Phospho-D-ribosyl)anthranilate:pyrophosphate phosphoribosyl-transferase (EC 2.4.2.18), encoded by trpD [AARI_16630] or MetaCyc_GI6T_1808_MONOMER.
- N-(5-phosphonato-beta-D-ribosyl)anthranilate <=> 1-(2-carboxylatophenylamino)-1-deoxy-D-ribulose 5-phosphate(3-) in the intracellular. N-(5-Phospho-beta-D-ribosyl)anthranilate ketol-isomerase (EC 5.3.1.24), encoded by priA [AARI_11190] or AARI_RS14390 [AARI_26830] or MetaCyc_GI6T_2889_MONOMER.
- H2O + 3-Dehydroshikimate <=> (-)-3-dehydroquinate in the intracellular. 3-Dehydroquinate hydro-lyase (EC 4.2.1.10), encoded by aroQ [AARI_25020] or MetaCyc_GI6T_2706_MONOMER.

Genes: trpA, trpB, MetaCyc_GI6T_2110_MONOMER, MetaCyc_GI6T_2111_MONOMER, AARI_RS06165, hisC, AARI_RS15325, MetaCyc_GI6T_1958_MONOMER, MetaCyc_GI6T_3080_MONOMER, MetaCyc_GI6T_3032_MONOMER, MetaCyc_GI6T_2568_MONOMER, MetaCyc_GI6T_3127_MONOMER, AARI_RS06630, MetaCyc_GI6T_1295_MONOMER, aroC, MetaCyc_GI6T_1871_MONOMER, trpC, MetaCyc_GI6T_2112_MONOMER, priA, AARI_RS14390, MetaCyc_GI6T_2889_MONOMER, trpD, MetaCyc_GI6T_1808_MONOMER, AARI_RS10610, MetaCyc_GI6T_23_MONOMER, MetaCyc_GI6T_2115_MONOMER, AARI_RS11425, MetaCyc_GI6T_2281_MONOMER, AARI_RS16885, pheA, AARI_RS05845, MetaCyc_GI6T_73_MONOMER, MetaCyc_GI6T_1134_MONOMER, MetaCyc_GI6T_3413_MONOMER, AARI_RS06535, MetaCyc_GI6T_1276_MONOMER, aroA, MetaCyc_GI6T_1324_MONOMER, AARI_RS09410, MetaCyc_GI6T_1870_MONOMER, AARI_RS09420, AARI_RS13980, MetaCyc_GI6T_1872_MONOMER, MetaCyc_GI6T_2805_MONOMER, aroQ, MetaCyc_GI6T_2706_MONOMER, aroB, MetaCyc_GI6T_1869_MONOMER